B_producta (DriesClose/Validation-PaRMMoSaHN): Entner-Doudoroff pathway II (non-phosphorylative)
Organism: an organism or community that the file does not name
20 reactions and 16 genes.

1. D-Glucono-1,5-lactone lactonohydrolase, EC 3.1.1.17
   H2O + Gluconolactone => H+ + GLCN  (cytosol)
   KEGG R01519; MetaNetX MNXR107037

2. D-gluconate hydro-lyase (2-dehydro-3-deoxy-D-gluconate-forming), EC 4.2.1.140, 4.2.1.39
   GLCN => H2O + 2-keto-3-deoxygluconate  (cytosol)
   Genes: OCPOBL_03230 or OCPOBL_10540
   MetaNetX MNXR107047

3. L-Arabinono-1,5-lactone lactonohydrolase, EC 3.1.1.17
   H2O + L-Arabinono-1,5-lactone => H+ + L-Arabinonate  (cytosol)

4. L-Gulono-1,4-lactone lactonohydrolase, EC 3.1.1.17
   H2O + L-Gulonolactone <=> H+ + Gulonate  (cytosol)
   KEGG R02933; MetaNetX MNXR100250

5. epsilon-Caprolactone lactonohydrolase, EC 3.1.1.17
   H2O + 2-Oxepanone => H+ + 6-Hydroxyhexanoate  (cytosol)
   KEGG R03751; MetaNetX MNXR108397

6. 3-Phospho-D-erythronate hydro-lyase, EC 4.2.1.11
   3-Phospho-D-erythronate <=> H2O + Phosphoenol-4-deoxy-3-tetrulosonate  (cytosol)
   Genes: OCPOBL_03835
   KEGG R04206; MetaNetX MNXR108733

7. L-Dehydroascorbate lactonohydrolase, EC 3.1.1.17
   H2O + Dehydroascorbate => 2,3-Dioxo-L-gulonate  (cytosol)
   KEGG R04785; MetaNetX MNXR97151

8. ATP:(R)-glycerate 2-phosphotransferase, EC 2.7.1.31
   ATP + Glycerate => H+ + ADP + 2-Phospho-D-glycerate  (cytosol)
   Genes: OCPOBL_26865
   KEGG R08572; MetaNetX MNXR100329

9. 2-phospho-D-glycerate hydro-lyase (phosphoenolpyruvate-forming), EC 4.2.1.11
   2-Phospho-D-glycerate <=> H2O + Phosphoenolpyruvate  (cytosol)
   Genes: OCPOBL_03835
   KEGG R00658; MetaNetX MNXR97932

10. ATP:pyruvate 2-O-phosphotransferase, EC 2.7.1.40
   H+ + ADP + Phosphoenolpyruvate => Pyruvate + ATP  (cytosol)
   Genes: OCPOBL_28815
   KEGG R00200; MetaNetX MNXR103371

11. pyruvate ferredoxin oxidoreductase, EC 1.2.7.1, 1.2.7.2
   H+ + CO2 + Acetyl-CoA + 2 Reducedferredoxin <=> Pyruvate + CoA + 2 Oxidizedferredoxin  (cytosol)
   Genes: OCPOBL_25175

12. PDH2, EC 1.2.7.1, 1.2.7.2
   2 H+ + Pyruvate + FMN + CoA => CO2 + Acetyl-CoA + FMNH2  (cytosol)
   Genes: OCPOBL_25175

13. 2-oxobutanoate:ferredoxin 2-oxidoreductase (CoA-propionylating), EC 1.2.7.1, 1.2.7.2
   CoA + 2-Oxobutyrate + 2 Oxidizedferredoxin => H+ + CO2 + Propionyl-CoA + 2 Reducedferredoxin  (cytosol)
   Genes: (OCPOBL_00450 or OCPOBL_19105 or OCPOBL_25175 or OCPOBL_28265) and (OCPOBL_00455 or OCPOBL_19100) and (OCPOBL_03960 or OCPOBL_11025 or OCPOBL_18810 or OCPOBL_26950) and OCPOBL_28275

14. GTP:pyruvate 2-O-phosphotransferase, EC 2.7.1.40
   H+ + Phosphoenolpyruvate + GDP => Pyruvate + GTP  (cytosol)
   Genes: OCPOBL_28815
   KEGG R00430; MetaNetX MNXR100460

15. CTP:pyruvate 2-O-phosphotransferase, EC 2.7.1.40
   H+ + Phosphoenolpyruvate + CDP => Pyruvate + CTP  (cytosol)
   Genes: OCPOBL_28815
   KEGG R00572; MetaNetX MNXR103373

16. UTP:pyruvate 2-O-phosphotransferase, EC 2.7.1.40
   H+ + UDP + Phosphoenolpyruvate => Pyruvate + UTP  (cytosol)
   Genes: OCPOBL_28815
   KEGG R00659; MetaNetX MNXR103372

17. ITP:pyruvate 2-O-phosphotransferase, EC 2.7.1.40
   H+ + Phosphoenolpyruvate + IDP => Pyruvate + ITP  (cytosol)
   Genes: OCPOBL_28815
   KEGG R00724; MetaNetX MNXR103374

18. dATP:pyruvate 2-O-phosphotransferase, EC 2.7.1.40
   H+ + Phosphoenolpyruvate + dADP => Pyruvate + dATP  (cytosol)
   Genes: OCPOBL_28815
   KEGG R01138; MetaNetX MNXR97145

19. dGTP:pyruvate 2-O-phosphotransferase, EC 2.7.1.40
   H+ + Phosphoenolpyruvate + dGDP => Pyruvate + dGTP  (cytosol)
   Genes: OCPOBL_28815
   KEGG R01858; MetaNetX MNXR95613

20. NTP:pyruvate O2-phosphotransferase, EC 2.7.1.40
   H+ + Phosphoenolpyruvate + NDP => Pyruvate + NTP  (cytosol)
   Genes: OCPOBL_28815
   KEGG R02320; MetaNetX MNXR107441